Organism: Homo sapiens
Category: Metabolite Pathway / Metabolic

Summary
A triglyceride (TG, triacylglycerol, TAG, or triacylglyceride) is an ester derived from glycerol and three fatty acids. Triglycerides are the main constituents of body fat in humans and other animals, as well as vegetable fat. They are also present in the blood to enable the bidirectional transference of adipose fat and blood glucose from the liver, and are a major component of human skin oils. (Wikipedia) De novo biosynthesis of triglycerides is also known as the phosphatidic acid pathway, and it is mainly associated with the liver and adipose tissue. All membrane-localized enzymes are coloured dark green in the image. First, dihydroxyacetone phosphate (or glycerone phosphate) from glycolysis is used by the cytosolic enzyme glycerol-3-phosphate dehydrogenase [NAD(+)] to synthesize sn-glycerol 3-phosphate. Second, the mitochondrial outer membrane enzyme glycerol-3-phosphate acyltransferase esterifies an acyl-group to the sn-1 position of sn-glycerol 3-phosphate to form 1-acyl-sn-glycerol 3-phosphate (lysophosphatidic acid or LPA). The next three steps are localized to the endoplasmic reticulum membrane. The enzyme 1-acyl-sn-glycerol-3-phosphate acyltransferase converts LPA into phosphatidic acid (1,2-diacyl-sn-glycerol 3-phosphate) by esterifying an acyl-group to the sn-2 position of the glycerol backbone. Next, magnesium-dependent phosphatidate phosphatase catalyzes the conversion of phosphatidic acid into diacylglycerol. Last, the enzyme diacylglycerol O-acyltransferase synthesizes triacylglycerol from diacylglycerol and a fatty acyl-CoA.

Steps
1. NADH + Dihydroxyacetone phosphate + Hydrogen Ion => NAD + Glycerol 3-phosphate; catalysed by Glycerol-3-phosphate dehydrogenase [NAD(+)], cytoplasmic (GPD1)
2. Anteisoheneicosanoyl-CoA + Glycerol 3-phosphate => Coenzyme A + LPA(a-21:0/0:0); catalysed by Glycerol-3-phosphate acyltransferase 1, mitochondrial (GPAM)
3. Anteisoheneicosanoyl-CoA + LPA(a-21:0/0:0) => Coenzyme A + PA(a-21:0/a-21:0); catalysed by 1-acyl-sn-glycerol-3-phosphate acyltransferase alpha (AGPAT1)
4. Water + PA(a-21:0/a-21:0) => DG(a-21:0/a-21:0/0:0) + Phosphate; catalysed by Phosphatidate phosphatase LPIN1 (LPIN1)
5. DG(a-21:0/a-21:0/0:0) + Isoeicosanoyl-CoA => TG(a-21:0/a-21:0/i-20:0) + Coenzyme A; catalysed by Diacylglycerol O-acyltransferase 1 (DGAT1)

Linked pathways
Glycolysis via Dihydroxyacetone phosphate

Proteins
Glycerol-3-phosphate acyltransferase 1, mitochondrial (GPAM, Q9HCL2); Glycerol-3-phosphate dehydrogenase [NAD(+)], cytoplasmic (GPD1, P21695); 1-acyl-sn-glycerol-3-phosphate acyltransferase alpha (AGPAT1, Q99943); Diacylglycerol O-acyltransferase 1 (DGAT1, O75907); Phosphatidate phosphatase LPIN1 (LPIN1, Q14693)

Metabolites
Anteisoheneicosanoyl-CoA; Coenzyme A; DG(a-21:0/a-21:0/0:0); Dihydroxyacetone phosphate; Glycerol 3-phosphate; Hydrogen Ion; Isoeicosanoyl-CoA; LPA(a-21:0/0:0); NAD; NADH; PA(a-21:0/a-21:0); Phosphate; TG(a-21:0/a-21:0/i-20:0); Water

References
PMID 18238778, PMID 21873652, PMID 16214399, PMID 8944226, PMID 24549054, PMID 7772607, PMID 14702039, PMID 17974005

Pathway: De Novo Triacylglycerol Biosynthesis TG(a-21:0/a-21:0/i-20:0) (SMP0038354, PW039258)